KBase model GCF_001908775.1: Ubiquinone and other terpenoid-quinone biosynthesis
Organism: Xanthomonas hortorum pv. gardneri
15 reactions and 6 genes.
The model file names no subsystems; reactions are grouped by the subsystem or pathway that their identifiers have in BiGG, VMH, KEGG or MetaCyc, so a group may be only a fragment of its pathway.

1. L-Tyrosine:2-oxoglutarate aminotransferase, EC 2.6.1.1, 2.6.1.5, 2.6.1.57
   2-Oxoglutarate + L-Tyrosine ⇌ L-Glutamate + p-hydroxyphenylpyruvate  (cytosol)
   Genes: BI317_RS13610
   KEGG R00734

2. 4-Hydroxyphenylpyruvate:oxygen oxidoreductase (hydroxylating,decarboxylating), EC 1.13.11.27
   O2 + p-hydroxyphenylpyruvate ⇌ CO2 + Homogentisate  (cytosol)
   Genes: BI317_RS21690
   KEGG R02521

3. Chorismate hydroxymutase, EC 5.4.4.2, 5.4.99.6
   Chorismate → Isochorismate  (cytosol)
   KEGG R01717

4. chorismate pyruvate-lyase (4-hydroxybenzoate-forming), EC 4.1.3.40
   Chorismate → Pyruvate + 4-Hydroxybenzoate  (cytosol)
   KEGG R01302

5. solanesyl-diphosphate:4-hydroxybenzoate nonaprenyltransferase, EC 2.5.1.39
   4-Hydroxybenzoate + Solanesyl diphosphate ⇌ PPi + H+ + Nonaprenyl-4-hydroxybenzoate  (cytosol)
   Genes: BI317_RS21925
   KEGG R07273

6. all-trans-octaprenyl-diphosphate:4-hydroxybenzoate 3-octaprenyltransferase, EC 2.5.1.-, 2.5.1.39
   4-Hydroxybenzoate + Farnesylfarnesylgeraniol → PPi + H+ + 3-Octaprenyl-4-hydroxybenzoate  (cytosol)
   Genes: BI317_RS21925
   KEGG R05615

7. 3-octaprenyl-4-hydroxybenzoate carboxy-lyase, EC 4.1.1.-
   H+ + 3-Octaprenyl-4-hydroxybenzoate → CO2 + 2-Octaprenylphenol  (cytosol)
   KEGG R04986

8. rxn03394, EC 1.14.13.-
   NADPH + O2 + H+ + 2-Octaprenylphenol → H2O + NADP + 2-Octaprenyl-6-hydroxyphenol  (cytosol)
   Genes: BI317_RS23555
   KEGG R04987

9. S-adenosyl-L-methionine:3-(all-trans-octaprenyl)benzene-1,2-diol 2-O-methyltransferase, EC 2.1.1.222
   S-Adenosyl-L-methionine + 2-Octaprenyl-6-hydroxyphenol ⇌ S-Adenosyl-homocysteine + H+ + 2-Octaprenyl-6-methoxyphenol  (cytosol)
   Genes: BI317_RS11275
   KEGG R04988

10. 3-demethylubiquinone-9 3-o-methyltransferase, EC 2.1.1.64
   S-Adenosyl-L-methionine + 2-Octaprenyl-3-methyl-5-hydroxy-6-methoxy-1,4-benzoquinone ⇌ S-Adenosyl-homocysteine + H+ + Ubiquinone-8  (cytosol)
   Genes: BI317_RS11275
   KEGG R05614

11. (1R,6R)-6-hydroxy-2-succinylcyclohexa-2,4-diene-1-carboxylate hydrolyase (2-succinylbenzoate-forming), EC 4.2.1.113
   SHCHC → H2O + Succinylbenzoate  (cytosol)
   KEGG R04031

12. O-Succinylbenzoate:CoA ligase (AMP-forming), EC 6.2.1.26
   ATP + CoA + Succinylbenzoate → PPi + AMP + H+ + Succinylbenzoyl-CoA  (cytosol)
   KEGG R04030

13. O-Succinylbenzoyl-CoA 1,4-dihydroxy-2-naphthoate-lyase, EC 4.1.3.36
   Succinylbenzoyl-CoA → CoA + 1-4-Dihydroxy-2-naphthoate  (cytosol)
   KEGG R04150

14. rxn03397_c0, EC 2.1.1.201
   S-Adenosyl-L-methionine + 2-Octaprenyl-6-methoxy-1,4-benzoquinone → S-Adenosyl-homocysteine + H+ + 2-Octaprenyl-3-methyl-6-methoxy-1,4-benzoquinone  (cytosol)
   KEGG R04990

15. 2-Octaprenyl-3-methyl-6-methoxy-1,4-benzoquinone ,NADPH2:oxygen oxidoreductase, EC 1.14.13.-
   NADPH + O2 + H+ + 2-Octaprenyl-3-methyl-6-methoxy-1,4-benzoquinone → H2O + NADP + 2-Octaprenyl-3-methyl-5-hydroxy-6-methoxy-1,4-benzoquinone  (cytosol)
   Genes: BI317_RS05185
   KEGG R06146

Genes: BI317_RS11275, BI317_RS21925, BI317_RS13610, BI317_RS05185, BI317_RS21690, BI317_RS23555